One subsystem of SRR9275498.asm1 (Gibbons-Lab/2021_microbiome_course_data), a genome-scale metabolic model of an organism or community that the file does not name: 12 reactions and 9 genes.
The model file names no subsystems; reactions are grouped by the subsystem or pathway that their identifiers have in BiGG, VMH, KEGG or MetaCyc, so a group may be only a fragment of its pathway.

1. DGTP:pyruvate 2-O-phosphotransferase, cytosol, EC 2.7.1.40
   DGDP + H+ + Phosphoenolpyruvate -> DGTP + Pyruvate  (cytosol)
   Genes: k141_77_15

2. ANTDR
   ATP + Reduced FMN -> DATP + FMN C17H19N4O9P + H2O  (cytosol)
   Genes: k141_73_194

3. AP3S
   ADP + ATP + 4 H+ -> P1,P3-Bis(5-adenosyl) triphosphate + Diphosphate  (cytosol)
   Genes: k141_73_303

4. TPHAP
   H2O + P1,P3-Bis(5-adenosyl) triphosphate -> ADP + AMP + 5 H+  (cytosol)

5. ATAH_1
   Allantoate + H2O <-> (-)-Ureidoglycolate + Urea  (cytosol)

6. Deoxyguanosine kinase, EC 2.7.1.113, 2.7.1.145, 2.7.1.74
   ATP + Deoxyguanosine -> ADP + DGMP + H+  (cytosol)
   Genes: k141_73_60

7. GDPDPKE
   ATP + GTP + 6 H+ -> AMP + PppGpp  (cytosol)
   Genes: k141_0_1 or k141_0_34

8. GDTPR
   H2O + PppGpp -> 8 H+ + Phosphate + Guanosine 3',5'-bis(diphosphate)  (cytosol)
   Genes: k141_0_34 or k141_77_46

9. PPGPPDPE
   H2O + PppGpp -> GTP + 7 H+ + Diphosphate  (cytosol)
   Genes: k141_0_1

10. Ribosylpyrimidine nucleosidase, EC 3.2.2.1, 3.2.2.8
   Guanosine + H2O -> Guanine + D-Ribose  (cytosol)
   Genes: k141_48_53 or k141_73_30

11. RNTR2_2
   Reduced FMN + GTP -> DGTP + FMN C17H19N4O9P + H2O  (cytosol)
   Genes: k141_73_194

12. DATP:pyruvate O2-phosphotransferase Purine metabolism EC:2.7.1.40
   DADP + H+ + Phosphoenolpyruvate -> DATP + Pyruvate  (cytosol)
   Genes: k141_77_15

Genes: k141_77_15, k141_73_194, k141_73_303, k141_73_60, k141_0_1, k141_0_34, k141_77_46, k141_48_53, k141_73_30

Subsystem: Purine metabolism